Organism: Bos taurus
Category: Metabolic
Propagated by homology from PW020620

Summary
A triglyceride (TG, triacylglycerol, TAG, or triacylglyceride) is an ester derived from glycerol and three fatty acids. Triglycerides are the main constituents of body fat in humans and other animals, as well as vegetable fat. They are also present in the blood to enable the bidirectional transference of adipose fat and blood glucose from the liver, and are a major component of human skin oils. (Wikipedia) De novo biosynthesis of triglycerides is also known as the phosphatidic acid pathway, and it is mainly associated with the liver and adipose tissue. All membrane-localized enzymes are coloured dark green in the image. First, dihydroxyacetone phosphate (or glycerone phosphate) from glycolysis is used by the cytosolic enzyme glycerol-3-phosphate dehydrogenase [NAD(+)] to synthesize sn-glycerol 3-phosphate. Second, the mitochondrial outer membrane enzyme glycerol-3-phosphate acyltransferase esterifies an acyl-group to the sn-1 position of sn-glycerol 3-phosphate to form 1-acyl-sn-glycerol 3-phosphate (lysophosphatidic acid or LPA). The next three steps are localized to the endoplasmic reticulum membrane. The enzyme 1-acyl-sn-glycerol-3-phosphate acyltransferase converts LPA into phosphatidic acid (1,2-diacyl-sn-glycerol 3-phosphate) by esterifying an acyl-group to the sn-2 position of the glycerol backbone. Next, magnesium-dependent phosphatidate phosphatase catalyzes the conversion of phosphatidic acid into diacylglycerol. Last, the enzyme diacylglycerol O-acyltransferase synthesizes triacylglycerol from diacylglycerol and a fatty acyl-CoA.

Proteins
Glycerol-3-phosphate dehydrogenase [NAD(+)], cytoplasmic (GPD1, Q5EA88)

Metabolites
Coenzyme A; DG(22:0/20:3(5Z,8Z,11Z)/0:0); Dihydroxyacetone phosphate; Docosanoyl-CoA; Glycerol 3-phosphate; Hydrogen Ion; LysoPA(22:0/0:0); Meadoyl-CoA; NAD; NADH; PA(22:0/20:3(5Z,8Z,11Z)); Palmitoleyl-CoA; Phosphate; TG(22:0/20:3(5Z,8Z,11Z)/16:1(9Z)); Water

Reactions among these elements
1. Dihydroxyacetone phosphate + NADH => Glycerol 3-phosphate + NAD; enzyme: Glycerol-3-phosphate dehydrogenase [NAD(+)], cytoplasmic (GPD1)
2. Docosanoyl-CoA + Glycerol 3-phosphate => Coenzyme A + LysoPA(22:0/0:0); enzyme: Glycerol-3-phosphate acyltransferase (GNPAT)
3. LysoPA(22:0/0:0) + Meadoyl-CoA => Coenzyme A + PA(22:0/20:3(5Z,8Z,11Z)); enzyme: 1-Acyl-sn-glycerol-3-phosphate acyltransferase
4. PA(22:0/20:3(5Z,8Z,11Z)) + Water => DG(22:0/20:3(5Z,8Z,11Z)/0:0) + Phosphate; enzyme: Phosphatidate phosphatase
5. DG(22:0/20:3(5Z,8Z,11Z)/0:0) + Palmitoleyl-CoA => TG(22:0/20:3(5Z,8Z,11Z)/16:1(9Z)) + Coenzyme A; enzyme: Diacylglycerol O-acyltransferase

Pathway: De Novo Triacylglycerol Biosynthesis TG(22:0/20:3(5Z,8Z,11Z)/16:1(9Z)) (PW154976)